GCF_022693485.1 (pascalaldo/bigg_models_data): Lipid Metabolism
Organism: an organism or community that the file does not name
3 reactions and 3 genes.
The model file names no subsystems; reactions are grouped by the subsystem or pathway that their identifiers have in BiGG, VMH, KEGG or MetaCyc, so a group may be only a fragment of its pathway.

- ATP + (R)-Glycerate -> 3-Phospho-D-glycerate + ADP + H+ in the cytosol. Glycerate kinase, encoded by CLOINNGCF_022693485_03960.
- ATP + Glycerol -> ADP + Glycerol 3-phosphate + H+ in the cytosol. Glycerol kinase (reversible), encoded by CLOINNGCF_022693485_07845.
- H2O + Nicotinamide adenine dinucleotide <-> AMP + NMN + 2 H+ in the cytosol. NAD diphosphatase, peroxisomal, encoded by CLOINNGCF_022693485_08035.